Cardiolipin Biosynthesis CL(14:0/14:1(9Z)/18:1(11Z)/22:0) (SMP0096380, PW097403)

Organism: Drosophila melanogaster
Category: Metabolite Pathway / Metabolic

Description:
Cardiolipin (CL) is an important component of the inner mitochondrial membrane where it constitutes about 20% of the total lipid composition. It is essential for the optimal function of numerous enzymes that are involved in mitochondrial energy metabolism (Wikipedia). Cardiolipin biosynthesis occurs mainly in the mitochondria, but there also exists an alternative synthesis route for CDP-diacylglycerol that takes place in the endoplasmic reticulum. This second route may supplement this pathway. All membrane-localized enzymes are coloured dark green in the image. First, dihydroxyacetone phosphate (or glycerone phosphate) from glycolysis is used by the cytosolic enzyme glycerol-3-phosphate dehydrogenase [NAD(+)] to synthesize sn-glycerol 3-phosphate. Second, the mitochondrial outer membrane enzyme glycerol-3-phosphate acyltransferase esterifies an acyl-group to the sn-1 position of sn-glycerol 3-phosphate to form 1-acyl-sn-glycerol 3-phosphate (lysophosphatidic acid or LPA). Third, the enzyme 1-acyl-sn-glycerol-3-phosphate acyltransferase converts LPA into phosphatidic acid (PA or 1,2-diacyl-sn-glycerol 3-phosphate) by esterifying an acyl-group to the sn-2 position of the glycerol backbone. PA is then transferred to the inner mitochondrial membrane to continue cardiolipin synthesis. Fourth, magnesium-dependent phosphatidate cytidylyltransferase catalyzes the conversion of PA into CDP-diacylglycerol. Fifth, CDP-diacylglycerol--glycerol-3-phosphate 3-phosphatidyltransferase synthesizes phosphatidylglycerophosphate (PGP). Sixth, phosphatidylglycerophosphatase and protein-tyrosine phosphatase dephosphorylates PGP to form phosphatidylglycerol (PG). Last, cardiolipin synthase catalyzes the synthesis of cardiolipin by transferring a phosphatidyl group from a second CDP-diacylglycerol to PG. It requires a divalent metal cation cofactor.

Proteins:
Phosphatidate cytidylyltransferase (CdsA-RA, B6IDT4); BcDNA.GH07066 (mino, Q9Y137); 1-acyl-sn-glycerol-3-phosphate acyltransferase (Agpat1, Q9VYJ4); Glycerol-3-phosphate dehydrogenase [NAD(+)], cytoplasmic (Gpdh, Q9VML0); CDP-diacylglycerol--glycerol-3-phosphate 3-phosphatidyltransferase (PL D, Q9VE36); Phosphatidylglycerophosphatase and protein-tyrosine phosphatase 1 (PTPMT1, Q9VCI6); Probable cardiolipin synthase (CMP-forming) (CLS, Q9VBN4)

Metabolites:
CDP-DG(14:0/14:1(9Z)); CDP-DG(18:1(11Z)/22:0); CL(14:0/14:1(9Z)/18:1(11Z)/22:0); Coenzyme A; Cytidine monophosphate; Cytidine triphosphate; Dihydroxyacetone phosphate; Glycerol 3-phosphate; Hydrogen Ion; LPA(14:0/0:0); Myristoleoyl-CoA; NAD; NADH; PA(14:0/14:1(9Z)); PG(14:0/14:1(9Z)); PGP(14:0/14:1(9Z)); Phosphate; Pyrophosphate; Tetradecanoyl-CoA; Water

Reactions:
1. NADH + Dihydroxyacetone phosphate + Hydrogen Ion => NAD + Glycerol 3-phosphate; catalysed by Glycerol-3-phosphate dehydrogenase [NAD(+)], cytoplasmic (Gpdh)
2. Tetradecanoyl-CoA + Glycerol 3-phosphate => Coenzyme A + LPA(14:0/0:0); catalysed by BcDNA.GH07066 (mino)
3. LPA(14:0/0:0) + Myristoleoyl-CoA => Coenzyme A + PA(14:0/14:1(9Z)); catalysed by 1-acyl-sn-glycerol-3-phosphate acyltransferase (Agpat1)
4. Transport: PA(14:0/14:1(9Z)) [Mitochondrial Outer Membrane] => PA(14:0/14:1(9Z)) [Mitochondrial Inner Membrane]
5. PA(14:0/14:1(9Z)) + Cytidine triphosphate => CDP-DG(14:0/14:1(9Z)) + Pyrophosphate; catalysed by Phosphatidate cytidylyltransferase (CdsA-RA); EC 2.7.7.41
6. CDP-DG(14:0/14:1(9Z)) + Glycerol 3-phosphate => Cytidine monophosphate + PGP(14:0/14:1(9Z)); catalysed by CDP-diacylglycerol--glycerol-3-phosphate 3-phosphatidyltransferase (PL D); EC 2.7.8.5
7. Water + PGP(14:0/14:1(9Z)) => PG(14:0/14:1(9Z)) + Phosphate; catalysed by Phosphatidylglycerophosphatase and protein-tyrosine phosphatase 1 (PTPMT1)
8. CDP-DG(18:1(11Z)/22:0) + PG(14:0/14:1(9Z)) => Cytidine monophosphate + CL(14:0/14:1(9Z)/18:1(11Z)/22:0); catalysed by Probable cardiolipin synthase (CMP-forming) (CLS)

Linked pathways:
Glycolysis via Dihydroxyacetone phosphate

References:
PMID 21676256, PMID 22409430, PMID 21985965, PMID 10731132, PMID 12537568, PMID 12537572